One subsystem of Achromobacter xylosoxidans GCA_001559195.2 (cristalzucsd/Achromobacter_xylosoxidans), a genome-scale metabolic model of Achromobacter xylosoxidans: 11 reactions and 11 genes.
The model file names no subsystems; reactions are grouped by the subsystem or pathway that their identifiers have in BiGG, VMH, KEGG or MetaCyc, so a group may be only a fragment of its pathway.

reaction | equation | compartment | EC | gene rule | PMID
Sedoheptulose 1,7-bisphosphate D-glyceraldehyde-3-phosphate-lyase | Sedoheptulose 1,7-bisphosphate <-> Dihydroxyacetone phosphate + D-Erythrose 4-phosphate | cytoplasm | 4.1.2.13 | G_AMH04848__46__1 | -
Transaldolase | Glyceraldehyde 3-phosphate + Sedoheptulose 7-phosphate <-> D-Erythrose 4-phosphate + D-Fructose 6-phosphate | cytoplasm | 2.2.1.2 | G_AMH04805__46__1 or G_AMH04805__46__1 | -
Transketolase | D-Xylulose 5-phosphate + D-Erythrose 4-phosphate <-> Glyceraldehyde 3-phosphate + D-Fructose 6-phosphate | cytoplasm | 2.2.1.1 | (G_AMH04527__46__1 and G_AMH04528__46__2) or G_AUZ18769__46__1 | -
Transketolase | Alpha-D-Ribose 5-phosphate + D-Xylulose 5-phosphate <-> Glyceraldehyde 3-phosphate + Sedoheptulose 7-phosphate | cytoplasm | 2.2.1.1 | G_AUZ18769__46__1 or G_AMH04528__46__2 or G_AUZ18769__46__1 | -
Ribose-5-phosphate isomerase | Alpha-D-Ribose 5-phosphate <-> D-Ribulose 5-phosphate | cytoplasm | 5.3.1.6 | G_AMH06585__46__1 | -
Ribulose 5-phosphate 3-epimerase | D-Ribulose 5-phosphate <-> D-Xylulose 5-phosphate | cytoplasm | 5.1.3.1 | G_AMH05768__46__1 | -
Glucose 6-phosphate dehydrogenase | NADP+ + D-Glucose 6-phosphate <-> H+ + 6-phospho-D-glucono-1,5-lactone + NADPH | cytoplasm | 1.1.1.363, 1.1.1.49 | G_AMH06602__46__2 | -
6-phosphogluconolactonase | H2O + 6-phospho-D-glucono-1,5-lactone -> H+ + 6-Phospho-D-gluconate | cytoplasm | 3.1.1.31 | G_AMH04736__46__1 | -
6-phosphogluconate dehydratase | 6-Phospho-D-gluconate -> H2O + 2-Dehydro-3-deoxy-D-gluconate 6-phosphate | cytoplasm | 4.2.1.12 | G_AMH05997__46__1 | -
2-dehydro-3-deoxy-phosphogluconate aldolase | 2-Dehydro-3-deoxy-D-gluconate 6-phosphate -> Glyceraldehyde 3-phosphate + Pyruvate | cytoplasm | 4.1.2.14, 4.1.2.55 | G_AMH06093__46__1 | -
Phosphogluconate dehydrogenase | 6-Phospho-D-gluconate + NADP+ -> D-Ribulose 5-phosphate + NADPH + CO2 | cytoplasm | 1.1.1.44, 1.1.1.351 | - | -

Subsystem: Pentose phosphate pathway